Butanoate metabolism - Pseudoalteromonas sp. PS1M3
KEGG pathway psps00650
Organism: Pseudoalteromonas sp. PS1M3 (Prokaryotes > Bacteria > other Gammaproteobacteria > Pseudoalteromonas)
The steps and any description are KEGG's general ones. This genome's genes are matched to them by orthology.
Only part of this genome's gene assignments is listed here.
Class: Metabolism > Carbohydrate metabolism

Reactions
- Acetoacetate <=> Acetoacetyl-CoA. Succinyl-CoA + Acetoacetate <=> Succinate + Acetoacetyl-CoA (R00410, EC 2.8.3.5). Catalysed by 3-oxoacid CoA-transferase subunit A: dhcA (PS1M3_15360); 3-oxoacid CoA-transferase subunit B: liuG (PS1M3_15350).
- Succinate <=> Fumarate. Quinone + Succinate <=> Hydroquinone + Fumarate (R02164, EC 1.3.5.1). Catalysed by succinate dehydrogenase flavoprotein subunit: sdhA (PS1M3_16730); succinate dehydrogenase iron-sulfur subunit: sdhB (PS1M3_16720); succinate dehydrogenase cytochrome b subunit: sdhC (PS1M3_16750); succinate dehydrogenase membrane anchor subunit: sdhD (PS1M3_16740).
- Pyruvate => (S)-2-Acetolactate. (S)-2-Acetolactate + CO2 <=> 2 Pyruvate (R00226, EC 2.2.1.6). Catalysed by acetolactate synthase I/II/III large subunit: ilvG (PS1M3_02700), ilvB-1 (PS1M3_37930); acetolactate synthase I/III small subunit: ilvH (PS1M3_37920); acetolactate synthase II small subunit: ilvM (PS1M3_02710).
- Crotonoyl-CoA => Butanoyl-CoA. Butanoyl-CoA + NAD+ <=> Crotonoyl-CoA + NADH + H+ (R01171, EC 1.3.1.44). Catalysed by enoyl-[acyl-carrier protein] reductase / trans-2-enoyl-CoA reductase (NAD+): fabV (PS1M3_07330).
- Crotonoyl-CoA <=> (S)-3-Hydroxybutanoyl-CoA. (S)-3-Hydroxybutanoyl-CoA <=> Crotonoyl-CoA + H2O (R03026, EC 4.2.1.17). Catalysed by 3-hydroxyacyl-CoA dehydrogenase / enoyl-CoA hydratase / 3-hydroxybutyryl-CoA epimerase: fadJ (PS1M3_21680); 3-hydroxyacyl-CoA dehydrogenase / enoyl-CoA hydratase / 3-hydroxybutyryl-CoA epimerase / enoyl-CoA isomerase: fadB (PS1M3_00110).
- (S)-3-Hydroxybutanoyl-CoA <=> Acetoacetyl-CoA. (S)-3-Hydroxybutanoyl-CoA + NAD+ <=> Acetoacetyl-CoA + NADH + H+ (R01975, EC 1.1.1.35). Catalysed by 3-hydroxyacyl-CoA dehydrogenase / enoyl-CoA hydratase / 3-hydroxybutyryl-CoA epimerase: fadJ; 3-hydroxyacyl-CoA dehydrogenase / enoyl-CoA hydratase / 3-hydroxybutyryl-CoA epimerase / enoyl-CoA isomerase: fadB.
- (S)-3-Hydroxybutanoyl-CoA <=> (R)-3-Hydroxybutanoyl-CoA (R03276, EC 5.1.2.3). Catalysed by 3-hydroxyacyl-CoA dehydrogenase / enoyl-CoA hydratase / 3-hydroxybutyryl-CoA epimerase: fadJ; 3-hydroxyacyl-CoA dehydrogenase / enoyl-CoA hydratase / 3-hydroxybutyryl-CoA epimerase / enoyl-CoA isomerase: fadB.
- Glutaconyl-1-CoA => Crotonoyl-CoA. Glutaconyl-1-CoA <=> Crotonoyl-CoA + CO2 (R03028, EC 1.3.8.6, 7.2.4.5). Catalysed by carboxybiotin decarboxylase: oadB (PS1M3_26630).
